A KEGG organism pathway
Organism: Enterobacter cloacae ECNIH4 (Prokaryotes > Bacteria > Enterobacteria > Enterobacter) (part 2 of 2)
Derived from the reference map by orthology, which does not show that the pathway is active here.

Further reactions:
L-Glutamate <=> L-Glutamine. 2 L-Glutamate + NADP+ <=> L-Glutamine + 2-Oxoglutarate + NADPH + H+ (R00114, EC 1.4.1.13). Catalysed by glutamate synthase (NADPH) large chain: gltB; glutamate synthase (NADPH) small chain: ECNIH4_02805.
2-Oxoglutarate <=> Succinyl-CoA. 2-Oxoglutarate + CoA + NAD+ <=> Succinyl-CoA + CO2 + NADH + H+ (R08549, EC 1.2.1.105). Catalysed by 2-oxoglutarate dehydrogenase E1 component: ECNIH4_16065; dihydrolipoyl dehydrogenase: ECNIH4_19005; 2-oxoglutarate dehydrogenase E2 component (dihydrolipoamide succinyltransferase): ECNIH4_16060.
4-Aminobutanoate <=> Succinate semialdehyde. 4-Aminobutanoate + 2-Oxoglutarate <=> Succinate semialdehyde + L-Glutamate (R01648, EC 2.6.1.19). Catalysed by 4-aminobutyrate aminotransferase: ECNIH4_12725, ECNIH4_21435; 4-aminobutyrate aminotransferase / (S)-3-amino-2-methylpropionate transaminase / 5-aminovalerate transaminase: ECNIH4_08290.
L-Glutamate <=> L-Glutamyl-tRNA(Glu). tRNA(Glu) + L-Glutamate + ATP <=> L-Glutamyl-tRNA(Glu) + Diphosphate + AMP (R05578, EC 6.1.1.17). Catalysed by glutamyl-tRNA synthetase: gltX (ECNIH4_06765).
L-Glutamyl-tRNA(Glu) <=> (S)-4-Amino-5-oxopentanoate. L-Glutamyl-tRNA(Glu) + NADPH + H+ <=> (S)-4-Amino-5-oxopentanoate + tRNA(Glu) + NADP+ (R04109, EC 1.2.1.70). Catalysed by glutamyl-tRNA reductase: hemA (ECNIH4_09975).
(S)-4-Amino-5-oxopentanoate <=> 5-Aminolevulinate. 5-Aminolevulinate <=> (S)-4-Amino-5-oxopentanoate (R02272, EC 5.4.3.8). Catalysed by glutamate-1-semialdehyde 2,1-aminomutase: ECNIH4_18765.
5-Aminolevulinate <=> Porphobilinogen. 2 5-Aminolevulinate <=> Porphobilinogen + 2 H2O (R00036, EC 4.2.1.24). Catalysed by porphobilinogen synthase: ECNIH4_17900.
Porphobilinogen <=> Hydroxymethylbilane. 4 Porphobilinogen + H2O <=> Hydroxymethylbilane + 4 Ammonia (R00084, EC 2.5.1.61). Catalysed by hydroxymethylbilane synthase: hemC (ECNIH4_21885).
Hydroxymethylbilane <=> Uroporphyrinogen III. Hydroxymethylbilane <=> Uroporphyrinogen III + H2O (R03165, EC 4.2.1.75). Catalysed by uroporphyrinogen-III synthase: hemD (ECNIH4_21890).
Uroporphyrinogen III <=> Precorrin 2. 2 S-Adenosyl-L-methionine + Uroporphyrinogen III <=> 2 S-Adenosyl-L-homocysteine + Precorrin 2 (R03194, EC 2.1.1.107). Catalysed by uroporphyrin-III C-methyltransferase / precorrin-2 dehydrogenase / sirohydrochlorin ferrochelatase: cysG (ECNIH4_01990), ECNIH4_04935; uroporphyrin-III C-methyltransferase: ECNIH4_21895.
Precorrin 2 <=> Sirohydrochlorin. Precorrin 2 + NAD+ <=> Sirohydrochlorin + NADH + H+ (R03947, EC 1.3.1.76). Catalysed by uroporphyrin-III C-methyltransferase / precorrin-2 dehydrogenase / sirohydrochlorin ferrochelatase: cysG, ECNIH4_04935.
Isocitrate <=> Glyoxylate. Isocitrate <=> Succinate + Glyoxylate (R00479, EC 4.1.3.1). Catalysed by isocitrate/methylisocitrate lyase: ECNIH4_21610.
3-Phospho-D-glycerate <=> 3-Phosphonooxypyruvate. 3-Phospho-D-glycerate + NAD+ <=> 3-Phosphonooxypyruvate + NADH + H+ (R01513, EC 1.1.1.95). Catalysed by D-3-phosphoglycerate dehydrogenase / 2-oxoglutarate reductase: ECNIH4_04370.
Glycerone phosphate <=> Methylglyoxal. Glycerone phosphate <=> Methylglyoxal + Orthophosphate (R01016, EC 4.2.3.3). Catalysed by methylglyoxal synthase: mgsA (ECNIH4_14775).
D-Ribose 5-phosphate <=> 5-Phospho-alpha-D-ribose 1-diphosphate. ATP + D-Ribose 5-phosphate <=> AMP + 5-Phospho-alpha-D-ribose 1-diphosphate (R01049, EC 2.7.6.1). Catalysed by ribose-phosphate pyrophosphokinase: ECNIH4_09960.
L-Lysine <=> N6-Hydroxy-L-lysine. L-Lysine + Oxygen + NADPH + H+ <=> N6-Hydroxy-L-lysine + NADP+ + H2O (R00448, EC 1.14.13.59). Catalysed by lysine N6-hydroxylase: ECNIH4_08320.
N6-Hydroxy-L-lysine <=> N6-Acetyl-N6-hydroxy-L-lysine. Acetyl-CoA + N6-Hydroxy-L-lysine <=> CoA + N6-Acetyl-N6-hydroxy-L-lysine (R03168, EC 2.3.1.102). Catalysed by acetyl CoA:N6-hydroxylysine acetyl transferase: ECNIH4_08330.
N6-Acetyl-N6-hydroxy-L-lysine <=> N2-Citryl-N6-acetyl-N6-hydroxy-L-lysine. Citrate + N6-Acetyl-N6-hydroxy-L-lysine + ATP <=> N2-Citryl-N6-acetyl-N6-hydroxy-L-lysine + AMP + Diphosphate (R10090, EC 6.3.2.38). Catalysed by N2-citryl-N6-acetyl-N6-hydroxylysine synthase: ECNIH4_08335.
N2-Citryl-N6-acetyl-N6-hydroxy-L-lysine <=> Aerobactin. N2-Citryl-N6-acetyl-N6-hydroxy-L-lysine + N6-Acetyl-N6-hydroxy-L-lysine + ATP <=> Aerobactin + AMP + Diphosphate (R10091, EC 6.3.2.39). Catalysed by aerobactin synthase: ECNIH4_08325.
L-Serine <=> O-Acetyl-L-serine. L-Serine + Acetyl-CoA <=> O-Acetyl-L-serine + CoA (R00586, EC 2.3.1.30). Catalysed by serine O-acetyltransferase: cysE (ECNIH4_00850).
Hydrogen sulfide + O-Acetyl-L-serine <=> Acetate + L-Cysteine. O-Acetyl-L-serine + Hydrogen sulfide <=> L-Cysteine + Acetate (R00897, EC 2.5.1.47). Catalysed by cysteine synthase: ECNIH4_06690, ECNIH4_17515.
L-Serine <=> 5,10-Methylenetetrahydromethanopterin. L-Serine + 5,6,7,8-Tetrahydromethanopterin <=> 5,10-Methylenetetrahydromethanopterin + Glycine + H2O (R09099, EC 2.1.2.1). Catalysed by glycine hydroxymethyltransferase: ECNIH4_06145.
2-Phospho-D-glycerate <=> 3-Phospho-D-glycerate (R01518, EC 5.4.2.11, 5.4.2.12). Catalysed by 2,3-bisphosphoglycerate-dependent phosphoglycerate mutase: gpmA (ECNIH4_15925); 2,3-bisphosphoglycerate-independent phosphoglycerate mutase: ECNIH4_00825; 2,3-bisphosphoglycerate-dependent phosphoglycerate mutase: ECNIH4_19545.
alpha-D-Glucose 6-phosphate <=> beta-D-Fructose 6-phosphate (R02740, EC 5.3.1.9). Catalysed by glucose-6-phosphate isomerase: pgi.
4-Hydroxybenzoate <=> Phenol. 4-Hydroxybenzoate <=> Phenol + CO2 (R01238, EC 4.1.1.61). Catalysed by vanillate/4-hydroxybenzoate decarboxylase subunit C: ECNIH4_05025; flavin prenyltransferase: ECNIH4_05020, ECNIH4_07015; vanillate/4-hydroxybenzoate decarboxylase subunit D: ECNIH4_05030.
Formate <=> CO2. Formate + NAD+ <=> H+ + CO2 + NADH (R00519, EC 1.17.1.9). Catalysed by formate dehydrogenase major subunit: ECNIH4_22420, ECNIH4_22425; formate dehydrogenase iron-sulfur subunit: ECNIH4_22430; formate dehydrogenase subunit gamma: ECNIH4_22435.
S-(Hydroxymethyl)glutathione <=> S-Formylglutathione. S-(Hydroxymethyl)glutathione + NAD+ <=> S-Formylglutathione + NADH + H+ (R06983, EC 1.1.1.284). Catalysed by S-(hydroxymethyl)glutathione dehydrogenase / alcohol dehydrogenase: ECNIH4_03855, ECNIH4_12025.
S-Formylglutathione <=> Formate. S-Formylglutathione + H2O <=> Formate + Glutathione (R00527, EC 3.1.2.12). Catalysed by S-formylglutathione hydrolase: ECNIH4_03845, ECNIH4_07595.
D-Gluconic acid <=> 6-Phospho-D-gluconate. ATP + D-Gluconic acid <=> ADP + 6-Phospho-D-gluconate (R01737, EC 2.7.1.12). Catalysed by gluconokinase: gntK (ECNIH4_21330).
D-Gluconic acid <=> 2-Keto-D-gluconic acid. D-Gluconic acid + NADP+ <=> 2-Keto-D-gluconic acid + NADPH + H+ (R01739, EC 1.1.1.215). Catalysed by glyoxylate/hydroxypyruvate/2-ketogluconate reductase: ECNIH4_01045.
2-Dehydro-3-deoxy-D-gluconate <=> (4S)-4,6-Dihydroxy-2,5-dioxohexanoate. 2-Dehydro-3-deoxy-D-gluconate + NAD+ <=> (4S)-4,6-Dihydroxy-2,5-dioxohexanoate + NADH + H+ (R01542, EC 1.1.1.127). Catalysed by 2-dehydro-3-deoxy-D-gluconate 5-dehydrogenase: ECNIH4_04595.
L-Aspartate 4-semialdehyde <=> (2S,4S)-4-Hydroxy-2,3,4,5-tetrahydrodipicolinate. L-Aspartate 4-semialdehyde + Pyruvate <=> (2S,4S)-4-Hydroxy-2,3,4,5-tetrahydrodipicolinate + H2O (R10147, EC 4.3.3.7). Catalysed by 4-hydroxy-tetrahydrodipicolinate synthase: ECNIH4_03455, ECNIH4_06535.
L-2,4-Diaminobutanoate <=> 1,3-Diaminopropane. L-2,4-Diaminobutanoate <=> 1,3-Diaminopropane + CO2 (R07650, EC 4.1.1.86). Catalysed by L-2,4-diaminobutyrate decarboxylase: ECNIH4_07785.
2-Oxohept-3-enedioate <=> 2,4-Dihydroxyhept-2-enedioate. 2-Oxohept-3-enedioate + H2O <=> 2,4-Dihydroxyhept-2-enedioate (R04132, EC 4.2.1.-). Catalysed by 2-oxo-hept-3-ene-1,7-dioate hydratase: ECNIH4_19880.
3-Hydroxypimeloyl-CoA <=> 3-Oxopimeloyl-CoA. 3-Hydroxypimeloyl-CoA + NAD+ <=> 3-Oxopimeloyl-CoA + NADH + H+ (R05305, EC 1.1.1.35). Catalysed by 3-hydroxyacyl-CoA dehydrogenase / enoyl-CoA hydratase / 3-hydroxybutyryl-CoA epimerase: fadJ; 3-hydroxyacyl-CoA dehydrogenase / enoyl-CoA hydratase / 3-hydroxybutyryl-CoA epimerase / enoyl-CoA isomerase: fadB.
3-Oxopimeloyl-CoA <=> Glutaryl-CoA. 3-Oxopimeloyl-CoA + CoA <=> Glutaryl-CoA + Acetyl-CoA (R05586, EC 2.3.1.16). Catalysed by acetyl-CoA acyltransferase: fadI, fadA.
5-Hydroxyisourate <=> 5-Hydroxy-2-oxo-4-ureido-2,5-dihydro-1H-imidazole-5-carboxylate. 5-Hydroxyisourate + H2O <=> 5-Hydroxy-2-oxo-4-ureido-2,5-dihydro-1H-imidazole-5-carboxylate (R06601, EC 3.5.2.17). Catalysed by 5-hydroxyisourate hydrolase: ECNIH4_00535, ECNIH4_14635.
5-Hydroxy-2-oxo-4-ureido-2,5-dihydro-1H-imidazole-5-carboxylate <=> (S)-Allantoin. 5-Hydroxy-2-oxo-4-ureido-2,5-dihydro-1H-imidazole-5-carboxylate <=> (S)-Allantoin + CO2 (R06604, EC 4.1.1.97). Catalysed by 2-oxo-4-hydroxy-4-carboxy-5-ureidoimidazoline decarboxylase: ECNIH4_14640.
(S)-Allantoin <=> Allantoate. (S)-Allantoin + H2O <=> Allantoate (R02425, EC 3.5.2.5). Catalysed by allantoinase: ECNIH4_14610.
Urea <=> HCO3- + Ammonia. Urea + 2 H2O <=> HCO3- + 2 Ammonia (R13420, EC 3.5.1.5). Catalysed by urease subunit alpha: ureC (ECNIH4_03590); urease subunit beta: ureB (ECNIH4_03595); urease subunit gamma: ureA (ECNIH4_03600).
Ammonia <=> L-Glutamine. ATP + L-Glutamate + Ammonia <=> ADP + Orthophosphate + L-Glutamine (R00253, EC 6.3.1.2). Catalysed by glutamine synthetase: glnA (ECNIH4_22535).
(S)-Allantoin <=> (R)(-)-Allantoin (R03925, EC 5.1.99.3). Catalysed by allantoin racemase: ECNIH4_14615.
Urate <=> 5-Hydroxyisourate. Urate + NADH + H+ + Oxygen <=> 5-Hydroxyisourate + NAD+ + H2O (R09514, EC 1.14.13.113). Catalysed by FAD-dependent urate hydroxylase: ECNIH4_14645.
Dimethyl sulfide <=> Dimethyl sulfoxide. Dimethyl sulfide + Menaquinone + H2O <=> Dimethyl sulfoxide + Menaquinol (R09501, EC 1.8.5.3). Catalysed by anaerobic dimethyl sulfoxide reductase subunit A: ECNIH4_15065; anaerobic dimethyl sulfoxide reductase subunit B: ECNIH4_15060; anaerobic dimethyl sulfoxide reductase subunit C: ECNIH4_15055.
3'-Phosphoadenylyl sulfate <=> Adenylyl sulfate. 3'-Phosphoadenylyl sulfate + H2O <=> Adenylyl sulfate + Orthophosphate (R00508, EC 3.1.3.7). Catalysed by 3'(2'), 5'-bisphosphate nucleotidase: ECNIH4_20580.
O-Succinyl-L-homoserine + Hydrogen sulfide <=> L-Homocysteine + Succinate (R01288, EC 2.5.1.48). Catalysed by cystathionine gamma-synthase: ECNIH4_22190.
Thiosulfate <=> Sulfite. Thiosulfate + Cyanide ion <=> Sulfite + Thiocyanate (R01931, EC 2.8.1.1). Catalysed by thiosulfate/3-mercaptopyruvate sulfurtransferase: sseA (ECNIH4_06240); thiosulfate sulfurtransferase: glpE (ECNIH4_01795).
Carbamoyl phosphate <=> Ammonia + CO2. ATP + Ammonia + HCO3- <=> ADP + Carbamoyl phosphate + H2O (R00150, EC 2.7.2.2). Catalysed by carbamate kinase: ECNIH4_05445, ECNIH4_20280.
D-Glucose 1-phosphate <=> UDP-glucose. UTP + D-Glucose 1-phosphate <=> Diphosphate + UDP-glucose (R00289, EC 2.7.7.9). Catalysed by UTP--glucose-1-phosphate uridylyltransferase: ECNIH4_08020, ECNIH4_10140.
UDP-glucose <=> UDP-glucuronate. UDP-glucose + H2O + 2 NAD+ <=> UDP-glucuronate + 2 NADH + 2 H+ (R00286, EC 1.1.1.22). Catalysed by UDPglucose 6-dehydrogenase: ECNIH4_08100.
O-Phospho-L-serine <=> L-Serine. O-Phospho-L-serine + H2O <=> L-Serine + Orthophosphate (R00582, EC 3.1.3.3). Catalysed by phosphoserine phosphatase: serB (ECNIH4_19590).
(R)-Lactate <=> Pyruvate. (R)-Lactate + NAD+ <=> Pyruvate + NADH + H+ (R00704, EC 1.1.1.28). Catalysed by D-lactate dehydrogenase (quinone): ECNIH4_07695; D-lactate dehydrogenase: ECNIH4_12470.
Ethanol <=> Acetaldehyde. Ethanol + NADP+ <=> Acetaldehyde + NADPH + H+ (R00746, EC 1.1.1.2). Catalysed by alcohol/geraniol dehydrogenase (NADP+): ECNIH4_02830.
Ethanol <=> Acetaldehyde. Ethanol + NAD+ <=> Acetaldehyde + NADH + H+ (R00754, EC 1.1.1.1). Catalysed by alcohol dehydrogenase: ECNIH4_16820; S-(hydroxymethyl)glutathione dehydrogenase / alcohol dehydrogenase: ECNIH4_03855, ECNIH4_12025; acetaldehyde dehydrogenase / alcohol dehydrogenase: ECNIH4_10155; alcohol dehydrogenase, propanol-preferring: adhP (ECNIH4_11370).
D-Fructose 1-phosphate <=> Glycerone phosphate. D-Fructose 1-phosphate <=> Glycerone phosphate + D-Glyceraldehyde (R02568, EC 4.1.2.13). Catalysed by fructose-bisphosphate aldolase, class II: ECNIH4_04340; fructose-bisphosphate aldolase, class I: ECNIH4_07840.
D-Glucose 1-phosphate <=> alpha-D-Glucose. D-Glucose 1-phosphate + H2O <=> alpha-D-Glucose + Orthophosphate (R00947, EC 3.1.3.10). Catalysed by glucose-1-phosphatase: ECNIH4_14540; glucose-1-phosphatase: ECNIH4_22480.
alpha-D-Glucose <=> beta-D-Glucose (R01602, EC 5.1.3.3). Catalysed by aldose 1-epimerase: galM (ECNIH4_15920).
beta-D-Glucose <=> beta-D-Glucose 6-phosphate. ATP + beta-D-Glucose <=> ADP + beta-D-Glucose 6-phosphate (R01600, EC 2.7.1.2). Catalysed by glucokinase: glk (ECNIH4_06825).
alpha-D-Glucose <=> alpha-D-Glucose 6-phosphate. ATP + alpha-D-Glucose <=> ADP + alpha-D-Glucose 6-phosphate (R01786, EC 2.7.1.2). Catalysed by glucokinase: glk.
D-Glucose 1-phosphate <=> alpha-D-Glucose 6-phosphate (R00959, EC 5.4.2.2). Catalysed by phosphoglucomutase: ECNIH4_16170.
Butanal <=> Butanoyl-CoA. Butanal + CoA + NAD+ <=> Butanoyl-CoA + NADH + H+ (R01172, EC 1.2.1.10). Catalysed by acetaldehyde dehydrogenase / alcohol dehydrogenase: ECNIH4_10155.
myo-Inositol <=> 2,4,6/3,5-Pentahydroxycyclohexanone. myo-Inositol + NAD+ <=> 2,4,6/3,5-Pentahydroxycyclohexanone + NADH + H+ (R01183, EC 1.1.1.18). Catalysed by myo-inositol 2-dehydrogenase / D-chiro-inositol 1-dehydrogenase: ECNIH4_06380.
2,4,6/3,5-Pentahydroxycyclohexanone <=> 3D-3,5/4-Trihydroxycyclohexane-1,2-dione. 2,4,6/3,5-Pentahydroxycyclohexanone <=> 3D-3,5/4-Trihydroxycyclohexane-1,2-dione + H2O (R02782, EC 4.2.1.44). Catalysed by inosose dehydratase: ECNIH4_06410.
3D-3,5/4-Trihydroxycyclohexane-1,2-dione <=> 5-Deoxy-D-glucuronate. 3D-3,5/4-Trihydroxycyclohexane-1,2-dione + H2O <=> 5-Deoxy-D-glucuronate (R08603, EC 3.7.1.22). Catalysed by 3D-(3,5/4)-trihydroxycyclohexane-1,2-dione acylhydrolase (decyclizing): ECNIH4_06375.
5-Deoxy-D-glucuronate <=> 2-Deoxy-5-keto-D-gluconic acid (R08503, EC 5.3.1.30). Catalysed by 5-deoxy-glucuronate isomerase: ECNIH4_06415.
2-Deoxy-5-keto-D-gluconic acid <=> 2-Deoxy-5-keto-D-gluconic acid 6-phosphate. 2-Deoxy-5-keto-D-gluconic acid + ATP <=> 2-Deoxy-5-keto-D-gluconic acid 6-phosphate + ADP (R05661, EC 2.7.1.92). Catalysed by 5-dehydro-2-deoxygluconokinase: ECNIH4_06405.
Benzoyl phosphate <=> Benzoate. Benzoyl phosphate + H2O <=> Benzoate + Orthophosphate (R01421, EC 3.6.1.7). Catalysed by acylphosphatase: ECNIH4_14740.
D-Glucuronate <=> D-Fructuronate (R01482, EC 5.3.1.12). Catalysed by glucuronate isomerase: ECNIH4_03370.
Pyridoxine <=> Pyridoxal. Pyridoxine + NADP+ <=> Pyridoxal + NADPH + H+ (R01708, EC 1.1.1.65). Catalysed by pyridoxine 4-dehydrogenase: ECNIH4_12800.
Pyridoxamine <=> Pyridoxal. Pyridoxamine + H2O + Oxygen <=> Pyridoxal + Ammonia + Hydrogen peroxide (R01710, EC 1.4.3.5). Catalysed by pyridoxamine 5'-phosphate oxidase: ECNIH4_13025.
Pyridoxine <=> Pyridoxal. Pyridoxine + Oxygen <=> Pyridoxal + Hydrogen peroxide (R01711, EC 1.4.3.5). Catalysed by pyridoxamine 5'-phosphate oxidase: ECNIH4_13025.
L-Homoserine <=> O-Phospho-L-homoserine. ATP + L-Homoserine <=> ADP + O-Phospho-L-homoserine (R01771, EC 2.7.1.39). Catalysed by homoserine kinase: ECNIH4_19500.
O-Phospho-L-homoserine <=> L-Threonine. O-Phospho-L-homoserine + H2O <=> L-Threonine + Orthophosphate (R01466, EC 4.2.3.1). Catalysed by threonine synthase: ECNIH4_19495.
L-Threonine <=> Glycine. L-Threonine <=> Glycine + Acetaldehyde (R00751, EC 4.1.2.48). Catalysed by threonine aldolase: ECNIH4_15230.
L-Homoserine <=> L-Aspartate 4-semialdehyde. L-Homoserine + NAD+ <=> L-Aspartate 4-semialdehyde + NADH + H+ (R01773, EC 1.1.1.3). Catalysed by bifunctional aspartokinase / homoserine dehydrogenase 1: thrA; bifunctional aspartokinase / homoserine dehydrogenase 2: metL.
L-Homoserine <=> L-Aspartate 4-semialdehyde. L-Homoserine + NADP+ <=> L-Aspartate 4-semialdehyde + NADPH + H+ (R01775, EC 1.1.1.3). Catalysed by bifunctional aspartokinase / homoserine dehydrogenase 1: thrA; bifunctional aspartokinase / homoserine dehydrogenase 2: metL.
L-Homoserine <=> O-Succinyl-L-homoserine. Succinyl-CoA + L-Homoserine <=> CoA + O-Succinyl-L-homoserine (R01777, EC 2.3.1.46). Catalysed by homoserine O-succinyltransferase/O-acetyltransferase: ECNIH4_21620.
Pectin <=> Pectate. Pectin + n H2O <=> n Methanol + Pectate (R02362, EC 3.1.1.11). Catalysed by pectinesterase: ECNIH4_15860.
L-Rhamnose <=> L-Rhamnulose (R02437, EC 5.3.1.14). Catalysed by L-rhamnose isomerase: ECNIH4_22365.
L-Rhamnulose <=> L-Rhamnulose 1-phosphate. ATP + L-Rhamnulose <=> ADP + L-Rhamnulose 1-phosphate (R03014, EC 2.7.1.5). Catalysed by rhamnulokinase: ECNIH4_22360.
D-Mannonate <=> D-Fructuronate. D-Mannonate + NAD+ <=> D-Fructuronate + NADH + H+ (R02454, EC 1.1.1.57). Catalysed by fructuronate reductase: ECNIH4_12525.
4-Hydroxyphenylacetate <=> 3,4-Dihydroxyphenylacetate. 4-Hydroxyphenylacetate + Oxygen + NADH + H+ <=> 3,4-Dihydroxyphenylacetate + NAD+ + H2O (R02698, EC 1.14.14.9). Catalysed by 4-hydroxyphenylacetate 3-monooxygenase: ECNIH4_19900; flavin reductase (NADH): hpaC (ECNIH4_19905).
N-Succinyl-LL-2,6-diaminoheptanedioate <=> LL-2,6-Diaminoheptanedioate. N-Succinyl-LL-2,6-diaminoheptanedioate + H2O <=> Succinate + LL-2,6-Diaminoheptanedioate (R02734, EC 3.5.1.18). Catalysed by succinyl-diaminopimelate desuccinylase: ECNIH4_06570.
LL-2,6-Diaminoheptanedioate <=> meso-2,6-Diaminoheptanedioate (R02735, EC 5.1.1.7). Catalysed by diaminopimelate epimerase: dapF (ECNIH4_21865).
meso-2,6-Diaminoheptanedioate <=> L-Lysine. meso-2,6-Diaminoheptanedioate <=> L-Lysine + CO2 (R00451, EC 4.1.1.20). Catalysed by diaminopimelate decarboxylase: ECNIH4_04620.
Oxamate + Carbamoyl phosphate <=> Oxalureate. Carbamoyl phosphate + Oxamate <=> Orthophosphate + Oxalureate (R02937, EC 2.1.3.5). Catalysed by oxamate carbamoyltransferase: ECNIH4_14600.
D-Fructose <=> D-Fructose 1-phosphate. Protein N(pi)-phospho-L-histidine + D-Fructose <=> Protein histidine + D-Fructose 1-phosphate (R03232, EC 2.7.1.202). Catalysed by fructose PTS system EIIBC or EIIC component: ECNIH4_07565, ECNIH4_20355.
2-Carboxy-2,5-dihydro-5-oxofuran-2-acetate <=> 2-Oxo-2,3-dihydrofuran-5-acetate. 2-Carboxy-2,5-dihydro-5-oxofuran-2-acetate <=> 2-Oxo-2,3-dihydrofuran-5-acetate + CO2 (R03470, EC 4.1.1.44). Catalysed by 4-carboxymuconolactone decarboxylase: ECNIH4_16825.
Geraniol <=> Geranial. Geraniol + NADP+ <=> Geranial + NADPH + H+ (R03581, EC 1.1.1.183). Catalysed by alcohol/geraniol dehydrogenase (NADP+): ECNIH4_02830.
7-Methyl-3-oxo-6-octenoyl-CoA <=> 5-Methylhex-4-enoyl-CoA + Acetyl-CoA. 7-Methyl-3-oxo-6-octenoyl-CoA + CoA <=> 5-Methylhex-4-enoyl-CoA + Acetyl-CoA (R08091, EC 2.3.1.16). Catalysed by acetyl-CoA acyltransferase: fadI, fadA.
(2E)-5-Methylhexa-2,4-dienoyl-CoA <=> 3-Hydroxy-5-methylhex-4-enoyl-CoA. (2E)-5-Methylhexa-2,4-dienoyl-CoA + H2O <=> 3-Hydroxy-5-methylhex-4-enoyl-CoA (R08093, EC 4.2.1.17). Catalysed by enoyl-CoA hydratase: ECNIH4_12395; 3-hydroxyacyl-CoA dehydrogenase / enoyl-CoA hydratase / 3-hydroxybutyryl-CoA epimerase: fadJ; 3-hydroxyacyl-CoA dehydrogenase / enoyl-CoA hydratase / 3-hydroxybutyryl-CoA epimerase / enoyl-CoA isomerase: fadB.
3-Hydroxy-5-methylhex-4-enoyl-CoA <=> 5-Methyl-3-oxo-4-hexenoyl-CoA. 3-Hydroxy-5-methylhex-4-enoyl-CoA + NAD+ <=> 5-Methyl-3-oxo-4-hexenoyl-CoA + NADH + H+ (R08094, EC 1.1.1.35). Catalysed by 3-hydroxyacyl-CoA dehydrogenase / enoyl-CoA hydratase / 3-hydroxybutyryl-CoA epimerase: fadJ; 3-hydroxyacyl-CoA dehydrogenase / enoyl-CoA hydratase / 3-hydroxybutyryl-CoA epimerase / enoyl-CoA isomerase: fadB.
5-Methyl-3-oxo-4-hexenoyl-CoA <=> 3-Methylcrotonyl-CoA. 5-Methyl-3-oxo-4-hexenoyl-CoA + CoA <=> 3-Methylcrotonyl-CoA + Acetyl-CoA (R08095, EC 2.3.1.16). Catalysed by acetyl-CoA acyltransferase: fadI, fadA.
4-Hydroxyphenylglyoxylate <=> 4-Hydroxybenzaldehyde. 4-Hydroxyphenylglyoxylate <=> 4-Hydroxybenzaldehyde + CO2 (R02672, EC 4.1.1.7). Catalysed by benzoylformate decarboxylase: ECNIH4_16870.
O-Phospho-L-serine <=> 3-Phosphonooxypyruvate. O-Phospho-L-serine + 2-Oxoglutarate <=> 3-Phosphonooxypyruvate + L-Glutamate (R04173, EC 2.6.1.52). Catalysed by phosphoserine aminotransferase: ECNIH4_15015.
2,3,4,5-Tetrahydrodipicolinate <=> (2S,4S)-4-Hydroxy-2,3,4,5-tetrahydrodipicolinate. 2,3,4,5-Tetrahydrodipicolinate + NAD+ + H2O <=> (2S,4S)-4-Hydroxy-2,3,4,5-tetrahydrodipicolinate + NADH + H+ (R04198, EC 1.17.1.8). Catalysed by 4-hydroxy-tetrahydrodipicolinate reductase: ECNIH4_19400.
2,3,4,5-Tetrahydrodipicolinate <=> (2S,4S)-4-Hydroxy-2,3,4,5-tetrahydrodipicolinate. 2,3,4,5-Tetrahydrodipicolinate + NADP+ + H2O <=> (2S,4S)-4-Hydroxy-2,3,4,5-tetrahydrodipicolinate + NADPH + H+ (R04199, EC 1.17.1.8). Catalysed by 4-hydroxy-tetrahydrodipicolinate reductase: ECNIH4_19400.
Protoanemonin <=> cis-Acetylacrylate. Protoanemonin + H2O <=> cis-Acetylacrylate (R05510, EC 3.1.1.45). Catalysed by carboxymethylenebutenolidase: ECNIH4_21740.
2,3,4,5-Tetrahydrodipicolinate <=> N-Succinyl-2-L-amino-6-oxoheptanedioate. Succinyl-CoA + 2,3,4,5-Tetrahydrodipicolinate + H2O <=> CoA + N-Succinyl-2-L-amino-6-oxoheptanedioate (R04365, EC 2.3.1.117). Catalysed by 2,3,4,5-tetrahydropyridine-2,6-dicarboxylate N-succinyltransferase: dapD (ECNIH4_18710).
N-Succinyl-LL-2,6-diaminoheptanedioate <=> N-Succinyl-2-L-amino-6-oxoheptanedioate. N-Succinyl-LL-2,6-diaminoheptanedioate + 2-Oxoglutarate <=> N-Succinyl-2-L-amino-6-oxoheptanedioate + L-Glutamate (R04475, EC 2.6.1.17). Catalysed by acetylornithine/N-succinyldiaminopimelate aminotransferase: argD (ECNIH4_02030).
cis-4-Carboxymethylenebut-2-en-4-olide <=> 2-Maleylacetate. cis-4-Carboxymethylenebut-2-en-4-olide + H2O <=> 2-Maleylacetate (R03893, EC 3.1.1.45). Catalysed by carboxymethylenebutenolidase: ECNIH4_21740.
Chloroacetaldehyde <=> Chloroacetic acid. Chloroacetaldehyde + NAD+ + H2O <=> Chloroacetic acid + NADH + H+ (R05286, EC 1.2.1.3). Catalysed by aldehyde dehydrogenase (NAD+): ECNIH4_19990.
trans-3-Chloro-2-propene-1-ol <=> trans-3-Chloroallyl aldehyde. trans-3-Chloro-2-propene-1-ol + NAD+ <=> trans-3-Chloroallyl aldehyde + NADH + H+ (R05233, EC 1.1.1.1). Catalysed by alcohol dehydrogenase: ECNIH4_16820; S-(hydroxymethyl)glutathione dehydrogenase / alcohol dehydrogenase: ECNIH4_03855, ECNIH4_12025; acetaldehyde dehydrogenase / alcohol dehydrogenase: ECNIH4_10155; alcohol dehydrogenase, propanol-preferring: adhP.
trans-3-Chloroallyl aldehyde <=> trans-3-Chloroacrylic acid. trans-3-Chloroallyl aldehyde + H2O <=> trans-3-Chloroacrylic acid + 2 H+ (R05237, EC 1.2.1.3). Catalysed by aldehyde dehydrogenase (NAD+): ECNIH4_19990.
cis-3-Chloro-2-propene-1-ol <=> cis-3-Chloroallyl aldehyde. cis-3-Chloro-2-propene-1-ol + NAD+ <=> cis-3-Chloroallyl aldehyde + NADH + H+ (R05234, EC 1.1.1.1). Catalysed by alcohol dehydrogenase: ECNIH4_16820; S-(hydroxymethyl)glutathione dehydrogenase / alcohol dehydrogenase: ECNIH4_03855, ECNIH4_12025; acetaldehyde dehydrogenase / alcohol dehydrogenase: ECNIH4_10155; alcohol dehydrogenase, propanol-preferring: adhP.
cis-3-Chloroallyl aldehyde <=> cis-3-Chloroacrylic acid. cis-3-Chloroallyl aldehyde + H2O <=> cis-3-Chloroacrylic acid + 2 H+ (R05238, EC 1.2.1.3). Catalysed by aldehyde dehydrogenase (NAD+): ECNIH4_19990.
Phenylacetaldehyde <=> Phenylacetic acid. Phenylacetaldehyde + NAD+ + H2O <=> Phenylacetic acid + NADH + H+ (R02536, EC 1.2.1.39). Catalysed by phenylacetaldehyde dehydrogenase: ECNIH4_12440.
Benzoylacetyl-CoA <=> Benzoyl-CoA. Benzoylacetyl-CoA + CoA <=> Benzoyl-CoA + Acetyl-CoA (R05506, EC 2.3.1.16). Catalysed by acetyl-CoA acyltransferase: fadI, fadA.
Phenylpropanoate <=> cis-3-(Carboxy-ethyl)-3,5-cyclo-hexadiene-1,2-diol. Phenylpropanoate + Oxygen + NADH + H+ <=> cis-3-(Carboxy-ethyl)-3,5-cyclo-hexadiene-1,2-diol + NAD+ (R06782, EC 1.14.12.19). Catalysed by 3-phenylpropionate/trans-cinnamate dioxygenase ferredoxin reductase component: ECNIH4_04275.
cis-2-Chloro-4-carboxymethylenebut-2-en-1,4-olide <=> 2-Chloromaleylacetate. cis-2-Chloro-4-carboxymethylenebut-2-en-1,4-olide + H2O <=> 2-Chloromaleylacetate (R05511, EC 3.1.1.45). Catalysed by carboxymethylenebutenolidase: ECNIH4_21740.
trans-4-Carboxymethylenebut-2-en-4-olide <=> 2-Maleylacetate. trans-4-Carboxymethylenebut-2-en-4-olide + H2O <=> 2-Maleylacetate (R06838, EC 3.1.1.45). Catalysed by carboxymethylenebutenolidase: ECNIH4_21740.
D-Mannonate <=> 2-Dehydro-3-deoxy-D-gluconate. D-Mannonate <=> 2-Dehydro-3-deoxy-D-gluconate + H2O (R05606, EC 4.2.1.8). Catalysed by mannonate dehydratase: ECNIH4_07530; mannonate dehydratase: ECNIH4_12540.
2,5-Dichloro-carboxymethylenebut-2-en-4-olide <=> 2,5-Dichloro-4-oxohex-2-enedioate. 2,5-Dichloro-carboxymethylenebut-2-en-4-olide + H2O <=> 2,5-Dichloro-4-oxohex-2-enedioate (R06835, EC 3.1.1.45). Catalysed by carboxymethylenebutenolidase: ECNIH4_21740.
1-Hydroxymethylnaphthalene <=> 1-Naphthaldehyde. 1-Hydroxymethylnaphthalene + NAD+ <=> 1-Naphthaldehyde + NADH + H+ (R06917, EC 1.1.1.1). Catalysed by alcohol dehydrogenase: ECNIH4_16820; S-(hydroxymethyl)glutathione dehydrogenase / alcohol dehydrogenase: ECNIH4_03855, ECNIH4_12025; acetaldehyde dehydrogenase / alcohol dehydrogenase: ECNIH4_10155; alcohol dehydrogenase, propanol-preferring: adhP.
(2-Naphthyl)methanol <=> 2-Naphthaldehyde. (2-Naphthyl)methanol + NAD+ <=> 2-Naphthaldehyde + NADH + H+ (R06927, EC 1.1.1.1). Catalysed by alcohol dehydrogenase: ECNIH4_16820; S-(hydroxymethyl)glutathione dehydrogenase / alcohol dehydrogenase: ECNIH4_03855, ECNIH4_12025; acetaldehyde dehydrogenase / alcohol dehydrogenase: ECNIH4_10155; alcohol dehydrogenase, propanol-preferring: adhP.
alpha-Oxo-benzeneacetic acid <=> Benzaldehyde. alpha-Oxo-benzeneacetic acid <=> Benzaldehyde + CO2 (R01764, EC 4.1.1.7). Catalysed by benzoylformate decarboxylase: ECNIH4_16870.
Trinitrotoluene <=> 4-Hydroxylamino-2,6-dinitrotoluene. Trinitrotoluene + 2 NADPH + 2 H+ <=> 4-Hydroxylamino-2,6-dinitrotoluene + 2 NADP+ + H2O (R08014, EC 1.-.-.-). Catalysed by nitroreductase: ECNIH4_15380; nitroreductase / dihydropteridine reductase: ECNIH4_17010; N-ethylmaleimide reductase: ECNIH4_12245, ECNIH4_13095.
Trinitrotoluene <=> 4-Hydroxylamino-2,6-dinitrotoluene. Trinitrotoluene + 2 NADH + 2 H+ <=> 4-Hydroxylamino-2,6-dinitrotoluene + 2 NAD+ + H2O (R08017, EC 1.-.-.-). Catalysed by nitroreductase: ECNIH4_15380; nitroreductase / dihydropteridine reductase: ECNIH4_17010; N-ethylmaleimide reductase: ECNIH4_12245, ECNIH4_13095.
Trinitrotoluene <=> 2-Hydroxylamino-4,6-dinitrotoluene. Trinitrotoluene + 2 NADH + 2 H+ <=> 2-Hydroxylamino-4,6-dinitrotoluene + 2 NAD+ + H2O (R08042, EC 1.-.-.-). Catalysed by nitroreductase: ECNIH4_15380; nitroreductase / dihydropteridine reductase: ECNIH4_17010; N-ethylmaleimide reductase: ECNIH4_12245, ECNIH4_13095.
Nerol <=> cis-Citral. Nerol + NADP+ <=> cis-Citral + NADPH + H+ (R08083, EC 1.1.1.183). Catalysed by alcohol/geraniol dehydrogenase (NADP+): ECNIH4_02830.
5-Fluoromuconolactone <=> 2-Maleylacetate. 5-Fluoromuconolactone + H2O <=> 2-Maleylacetate + Hydrofluoric acid (R08120, EC 3.1.1.45). Catalysed by carboxymethylenebutenolidase: ECNIH4_21740.
4-Fluoromuconolactone <=> 2-Maleylacetate. 4-Fluoromuconolactone + H2O <=> 2-Maleylacetate + Hydrofluoric acid (R08121, EC 3.1.1.45). Catalysed by carboxymethylenebutenolidase: ECNIH4_21740.
2,3,5-Trichlorodienelactone <=> 2,3,5-Trichloromaleylacetate. 2,3,5-Trichlorodienelactone + H2O <=> 2,3,5-Trichloromaleylacetate (R09136, EC 3.1.1.45). Catalysed by carboxymethylenebutenolidase: ECNIH4_21740.
3-Chloro-2-methyldienelactone <=> 3-Chloro-2-methylmaleylacetate. 3-Chloro-2-methyldienelactone + H2O <=> 3-Chloro-2-methylmaleylacetate (R09220, EC 3.1.1.45). Catalysed by carboxymethylenebutenolidase: ECNIH4_21740.
2-Chloro-5-methyl-cis-dienelactone <=> 2-Chloro-5-methylmaleylacetate. 2-Chloro-5-methyl-cis-dienelactone + H2O <=> 2-Chloro-5-methylmaleylacetate (R09222, EC 3.1.1.45). Catalysed by carboxymethylenebutenolidase: ECNIH4_21740.
Gallate <=> 1,2,3-Trihydroxybenzene. Gallate <=> 1,2,3-Trihydroxybenzene + CO2 (R03247, EC 4.1.1.59). Catalysed by gallate decarboxylase subunit C: ECNIH4_11535.
1D-chiro-Inositol <=> 1-Keto-D-chiro-inositol. 1D-chiro-Inositol + NAD+ <=> 1-Keto-D-chiro-inositol + NADH + H+ (R09951, EC 1.1.1.369). Catalysed by myo-inositol 2-dehydrogenase / D-chiro-inositol 1-dehydrogenase: ECNIH4_06380.
Methanesulfonic acid <=> Sulfite. Methanesulfonic acid + Reduced FMN + Oxygen <=> FMN + Sulfite + H2O + Formaldehyde (R10206, EC 1.14.14.34, 1.14.14.5). Catalysed by FMN reductase: ECNIH4_14870; alkanesulfonate monooxygenase: ECNIH4_14880.
Oxamate <=> Ammonia + Oxalate. Oxamate + H2O <=> Oxalate + Ammonia (R11617, EC 3.5.1.126). Catalysed by oxamate amidohydrolase: ECNIH4_14590.
3,24-Dioxocholest-4-en-26-oyl-CoA <=> 3-Oxochol-4-en-24-oyl-CoA. 3,24-Dioxocholest-4-en-26-oyl-CoA + CoA <=> 3-Oxochol-4-en-24-oyl-CoA + Propanoyl-CoA (R13467, EC 2.3.1.16). Catalysed by acetyl-CoA acyltransferase: fadI, fadA.
3,22-Dioxochol-4-en-24-oyl-CoA <=> 3-Oxopregnene-20-carboxyl-CoA. 3,22-Dioxochol-4-en-24-oyl-CoA + CoA <=> 3-Oxopregnene-20-carboxyl-CoA + Acetyl-CoA (R13471, EC 2.3.1.16). Catalysed by acetyl-CoA acyltransferase: fadI, fadA.
3-[(3aS,4S,5R,7aS)-5-Hydroxy-7a-methyl-1-oxooctahydro-1H-inden-4-yl]-3-oxopropanoyl-CoA <=> (3aS,4S,5R,7aS)-5-Hydroxy-7a-methyl-1-oxooctahydro-1H-indene-4-carboxyl-CoA + Acetyl-CoA. 3-[(3aS,4S,5R,7aS)-5-Hydroxy-7a-methyl-1-oxooctahydro-1H-inden-4-yl]-3-oxopropanoyl-CoA + CoA <=> (3aS,4S,5R,7aS)-5-Hydroxy-7a-methyl-1-oxooctahydro-1H-indene-4-carboxyl-CoA + Acetyl-CoA (R13479, EC 2.3.1.16). Catalysed by acetyl-CoA acyltransferase: fadI, fadA.
9-Carboxy-6-methyl-3,7-dioxononanoyl-CoA <=> 7-Carboxy-4-methyl-5-oxoheptanoyl-CoA. 9-Carboxy-6-methyl-3,7-dioxononanoyl-CoA + CoA <=> 7-Carboxy-4-methyl-5-oxoheptanoyl-CoA + Acetyl-CoA (R13483, EC 2.3.1.16). Catalysed by acetyl-CoA acyltransferase: fadI, fadA.

Other genes on the map:
ECNIH4_04590: 5-keto-4-deoxyuronate isomerase [K01815; EC 5.3.1.17]
ECNIH4_06215: 2Fe-2S ferredoxin [K04755]

Name of this pathway: Microbial metabolism in diverse environments - Enterobacter cloacae ECNIH4
KEGG pathway ecln01120

Modules complete in this genome:
Pentose phosphate pathway (Pentose phosphate cycle) (M00004)
Pentose phosphate pathway, oxidative phase, glucose-6P => ribulose-5P (M00006)
Pentose phosphate pathway, non-oxidative phase, fructose-6P => ribose-5P (M00007)
Entner-Doudoroff pathway, glucose-6P => glyceraldehyde-3P + pyruvate (M00008)
Assimilatory sulfate reduction, sulfate => H2S (M00176)
Homoprotocatechuate degradation, homoprotocatechuate => 2-oxohept-3-enedioate (M00533)
Ascorbate degradation, ascorbate => D-xylulose-5P (M00550)
Assimilatory nitrate reduction, nitrate => ammonia (M00531)
Dissimilatory nitrate reduction, nitrate => ammonia (M00530)
Galacturonate degradation, bacteria, galacturonate => pyruvate + glyceraldehyde-3P (M00631)
Phosphate acetyltransferase-acetate kinase pathway, acetyl-CoA => acetate (M00579)
CAM (Crassulacean acid metabolism), dark (M00168)
Phenylacetate degradation, phenylaxetate => acetyl-CoA/succinyl-CoA (M00878)
